Cardiolipin Biosynthesis CL(i-13:0/a-13:0/i-20:0/i-13:0) (SMP0055522, PW056439)

Organism: Homo sapiens
Category: Disease

Steps:
1. NADH + Dihydroxyacetone phosphate + Hydrogen Ion => NAD + Glycerol 3-phosphate; catalysed by Glycerol-3-phosphate dehydrogenase [NAD(+)], cytoplasmic (GPD1)
2. Isotridecanoyl-CoA + Glycerol 3-phosphate => Coenzyme A + LPA(i-13:0/0:0); catalysed by Glycerol-3-phosphate acyltransferase 1, mitochondrial (GPAM)
3. Anteisotridecanoyl-CoA + LPA(i-13:0/0:0) => Coenzyme A + PA(i-13:0/a-13:0); catalysed by 1-acyl-sn-glycerol-3-phosphate acyltransferase epsilon (AGPAT5)
4. Cytidine triphosphate + PA(i-13:0/a-13:0) => CDP-DG(i-13:0/a-13:0) + Pyrophosphate; catalysed by Phosphatidate cytidylyltransferase 2 (CDS2); EC 2.7.7.41
5. CDP-DG(i-13:0/a-13:0) + Glycerol 3-phosphate => Cytidine monophosphate + PGP(i-13:0/a-13:0); catalysed by CDP-diacylglycerol--glycerol-3-phosphate 3-phosphatidyltransferase, mitochondrial (PGS1); EC 2.7.8.5
6. PGP(i-13:0/a-13:0) + Water => PG(i-13:0/a-13:0) + Phosphate; catalysed by Phosphatidylglycerophosphatase and protein-tyrosine phosphatase 1 (PTPMT1)
7. CDP-DG(i-20:0/i-13:0) + PG(i-13:0/a-13:0) => Cytidine monophosphate + CL(i-13:0/a-13:0/i-20:0/i-13:0); catalysed by Cardiolipin synthase (CRLS1)

Linked pathways:
Glycolysis via Dihydroxyacetone phosphate

Proteins:
Phosphatidate cytidylyltransferase 2 (CDS2, O95674); Cardiolipin synthase (CRLS1, Q9UJA2); CDP-diacylglycerol--glycerol-3-phosphate 3-phosphatidyltransferase, mitochondrial (PGS1, Q32NB8); Glycerol-3-phosphate acyltransferase 1, mitochondrial (GPAM, Q9HCL2); Glycerol-3-phosphate dehydrogenase [NAD(+)], cytoplasmic (GPD1, P21695); Phosphatidylglycerophosphatase and protein-tyrosine phosphatase 1 (PTPMT1, Q8WUK0); 1-acyl-sn-glycerol-3-phosphate acyltransferase epsilon (AGPAT5, Q9NUQ2)

Metabolites:
Anteisotridecanoyl-CoA; CDP-DG(i-13:0/a-13:0); CDP-DG(i-20:0/i-13:0); CL(i-13:0/a-13:0/i-20:0/i-13:0); Coenzyme A; Cytidine monophosphate; Cytidine triphosphate; Dihydroxyacetone phosphate; Glycerol 3-phosphate; Hydrogen Ion; Isotridecanoyl-CoA; LPA(i-13:0/0:0); NAD; NADH; PA(i-13:0/a-13:0); PG(i-13:0/a-13:0); PGP(i-13:0/a-13:0); Phosphate; Pyrophosphate; Water

Summary:
Cardiolipin (CL) is an important component of the inner mitochondrial membrane where it constitutes about 20% of the total lipid composition. It is essential for the optimal function of numerous enzymes that are involved in mitochondrial energy metabolism. (Wikipedia) Cardiolipin biosynthesis occurs mainly in the mitochondria, but there also exists an alternative synthesis route for CDP-diacylglycerol that takes place in the endoplasmic reticulum. This second route may supplement this pathway. All membrane-localized enzymes are coloured dark green in the image. First, dihydroxyacetone phosphate (or glycerone phosphate) from glycolysis is used by the cytosolic enzyme glycerol-3-phosphate dehydrogenase [NAD(+)] to synthesize sn-glycerol 3-phosphate. Second, the mitochondrial outer membrane enzyme glycerol-3-phosphate acyltransferase esterifies an acyl-group to the sn-1 position of sn-glycerol 3-phosphate to form 1-acyl-sn-glycerol 3-phosphate (lysophosphatidic acid or LPA). Third, the enzyme 1-acyl-sn-glycerol-3-phosphate acyltransferase converts LPA into phosphatidic acid (PA or 1,2-diacyl-sn-glycerol 3-phosphate) by esterifying an acyl-group to the sn-2 position of the glycerol backbone. PA is then transferred to the inner mitochondrial membrane to continue cardiolipin synthesis. Fourth, magnesium-dependent phosphatidate cytidylyltransferase catalyzes the conversion of PA into CDP-diacylglycerol. Fifth, CDP-diacylglycerol--glycerol-3-phosphate 3-phosphatidyltransferase synthesizes phosphatidylglycerophosphate (PGP). Sixth, phosphatidylglycerophosphatase and protein-tyrosine phosphatase dephosphorylates PGP to form phosphatidylglycerol (PG). Last, cardiolipin synthase catalyzes the synthesis of cardiolipin by transferring a phosphatidyl group from a second CDP-diacylglycerol to PG. It requires a divalent metal cation cofactor. Newly synthesized cardiolipins undergo remodeling, a process carried out by the enzyme tafazzin. A mutated tafazzin gene disrupts this post-synthetic remodeling and causes Barth syndrome (BTHS), an X-linked human disease (PMID: 16973164). BTHS patients seem to lack acyl specificity and consequently, many potential cardiolipin species can exist (PMID: 16226238).

References:
PMID 16678169, PMID 21173190, PMID 22409430, PMID 18238778, PMID 16460752, PMID 24549054, PMID 7772607, PMID 14702039, PMID 17974005